One subsystem of AGORA2 Bacillus mycoides BtB2 4, a genome-scale metabolic model of Bacillus mycoides BtB2 4, version 2.01: 4 reactions and 4 genes.

1. Aminobutyraldehyde Dehydrogenase, EC 1.2.1.-, 1.2.1.19, 1.2.1.3
   4-Aminobutanal + H2O + NAD+ → 4-Aminobutanoate + 2 H+ + NADH  (cytosol)
   Genes: Bacillus_mycoides_BtB2_4__.RAST.CDS.1160 or Bacillus_mycoides_BtB2_4__.RAST.CDS.3407 or Bacillus_mycoides_BtB2_4__.RAST.CDS.3327

2. 4-Aminobutyraldehyde:nad[c]+ oxidoreductase, EC 1.2.1.3
   4-Aminobutanal + H2O + NADP+ ⇌ 4-Aminobutanoate + 2 H+ + NADPH  (cytosol)
   Genes: Bacillus_mycoides_BtB2_4__.RAST.CDS.1160 or Bacillus_mycoides_BtB2_4__.RAST.CDS.3407 or Bacillus_mycoides_BtB2_4__.RAST.CDS.3327

3. Aspartate 1-Decarboxylase, EC 4.1.1.11, 4.1.1.15
   L-aspartate + H+ → beta-alanine + CO2  (cytosol)
   Genes: 1053197.3.1415.peg

4. Beta-Aminopropion Aldehyde:NAD+ Oxidoreductase
   beta-Aminopropion aldehyde + H2O + NAD+ → beta-alanine + 2 H+ + NADH  (cytosol)
   Genes: Bacillus_mycoides_BtB2_4__.RAST.CDS.3327 or Bacillus_mycoides_BtB2_4__.RAST.CDS.1160 or Bacillus_mycoides_BtB2_4__.RAST.CDS.3407

Genes: Bacillus_mycoides_BtB2_4__.RAST.CDS.1160, Bacillus_mycoides_BtB2_4__.RAST.CDS.3407, Bacillus_mycoides_BtB2_4__.RAST.CDS.3327, 1053197.3.1415.peg

Subsystem: Beta-alanine metabolism